One subsystem of allOutput (diCenzo-GC/S_meliloti_pSymA_swapping), a genome-scale metabolic model of an organism or community that the file does not name: 7 reactions and 12 genes.
The model file names no subsystems; reactions are grouped by the subsystem or pathway that their identifiers have in BiGG, VMH, KEGG or MetaCyc, so a group may be only a fragment of its pathway.

1. Protocatechuate:oxygen 3,4-oxidoreductase (decyclizing), EC 1.13.11.3
   O2 + Protocatechuate -> 2 H+ + 3-Carboxy-cis,cis-muconate  (cytosol)
   Genes: Annotated_BL225C.CDS.13453 and Annotated_BL225C.CDS.13454

2. 2-Carboxy-2,5-dihydro-5-oxofuran-2-acetate lyase (decyclizing), EC 5.5.1.2
   4-Carboxymuconolactone <-> H+ + 3-Carboxy-cis,cis-muconate  (cytosol)
   Genes: Annotated_BL225C.CDS.13455

3. (S)-3-Hydroxybutanoyl-CoA:NADP+ oxidoreductase, EC 1.1.1.157
   NADP + (S)-3-Hydroxybutyryl-CoA <-> NADPH + H+ + Acetoacetyl-CoA  (cytosol)
   Genes: smc00727 or (smc00727)

4. 4-Carboxymuconolactone carboxy-lyase, EC 4.1.1.44
   H+ + 4-Carboxymuconolactone -> CO2 + 3-oxoadipate-enol-lactone  (cytosol)
   Genes: Annotated_BL225C.CDS.13452 or ((Annotated_BL225C.CDS.11243))

5. 4-Carboxymethylbut-3-en-4-olide enol-lactonohydrolase, EC 3.1.1.24
   H2O + 3-oxoadipate-enol-lactone -> H+ + 3-Oxoadipate  (cytosol)
   Genes: Annotated_BL225C.CDS.13451

6. Succinyl-CoA:3-oxoadipate CoA-transferase, EC 2.8.3.6
   Succinyl-CoA + 3-Oxoadipate <-> Succinate + 3-Oxoadipyl-CoA  (cytosol)
   Genes: Annotated_BL225C.CDS.13443 and Annotated_BL225C.CDS.13442

7. 4-oxalocrotonate tautomerase, EC 5.3.2.-, 5.3.2.6
   2-Hydroxymuconate -> 4-Oxalocrotonate  (cytosol)
   Genes: Annotated_BL225C.CDS.13171 or ((Annotated_BL225C.CDS.11310 or Annotated_BL225C.CDS.4523))

Subsystem: Benzoate degradation